One subsystem of Achromobacter xylosoxidans GCA_034424905.1 (cristalzucsd/Achromobacter_xylosoxidans), a genome-scale metabolic model of Achromobacter xylosoxidans: 78 reactions and 52 genes.
The model file names no subsystems; reactions are grouped by the subsystem or pathway that their identifiers have in BiGG, VMH, KEGG or MetaCyc, so a group may be only a fragment of its pathway.

- 2 O2 + Hydrogen sulfide => 2 H+ + Sulfate in the cytoplasm. Hydrogen sulfide oxidation, no gene assigned.
- O2 [periplasm] <=> O2 [cytoplasm]. O2 transport via diffusion (periplasm), spontaneous (no gene).
- H+ [periplasm] + Enterochelin [periplasm] => H+ [cytoplasm] + Enterochelin [extracellular]. Enterochelin transport (secretion periplasm), encoded by G_MDZ5628767__46__1.
- Iron (Fe3+) + Enterochelin => Fe-enterobactin in the extracellular. Enterobactin Fe(III) binding (spontaneous), spontaneous (no gene).
- Nitric oxide [periplasm] <=> Nitric oxide [cytoplasm]. NO transport (diffusion), spontaneous (no gene).
- Nitrous oxide [periplasm] <=> Nitrous oxide [cytoplasm]. Nitrious oxide transport (diffusion), spontaneous (no gene).
- Ferrichrome minus Fe(III) + Iron (Fe3+) => Ferrichrome in the extracellular. Ferrichrome Fe(III)-loading reaction (spontaneous), spontaneous (no gene).
- Aerobactin minus Fe3 + Iron (Fe3+) => Aerobactin in the extracellular. Aerobactin Fe-loading reaction (spontaneous), spontaneous (no gene).
- Iron (Fe3+) + Ferroxamine minus Fe(3) => Generic ferrioxamine-Fe-III in the extracellular. Ferroxamine Fe3-loading reaction (spontaneous), spontaneous (no gene).
- Iron (Fe3+) + Fe(III)hydoxamate, unloaded => Fe(III)hydroxamate in the extracellular. Fe(III) hydroxamate Fe-loading reaction (spontaneaous), spontaneous (no gene).
- Coprogen unloaded (no Fe(III)) + Iron (Fe3+) => Coprogen in the extracellular. Coprogen Fe-loading reaction (spontaneaous), spontaneous (no gene).
- Ammonium [periplasm] <=> Ammonium [cytoplasm]. Ammonia reversible transport (periplasm), encoded by G_MDZ5626679__46__1.
- Nitrate [periplasm] + Nitrite [cytoplasm] => Nitrite [periplasm] + Nitrate [cytoplasm]. Nitrate transport in via nitrite antiport (periplasm), encoded by G_MDZ5628990__46__1 or G_MDZ5628989__46__1.
- ATP [cytoplasm] + Tungstate [periplasm] + H2O [cytoplasm] => H+ [cytoplasm] + ADP [cytoplasm] + Phosphate [cytoplasm] + Tungstate [cytoplasm]. Tungstate transport via ABC system (periplasm) (EC 3.6.3.55), encoded by G_MDZ5627931__46__1 and G_MDZ5627932__46__1 and G_MDZ5627933__46__1.
- ATP [cytoplasm] + Molybdate [periplasm] + H2O [cytoplasm] => H+ [cytoplasm] + ADP [cytoplasm] + Phosphate [cytoplasm] + Molybdate [cytoplasm]. Molybdate transport via ABC system (periplasm) (EC 3.6.3.29), encoded by G_MDZ5627931__46__1 and G_MDZ5627932__46__1 and G_MDZ5627933__46__1.
- ATP [cytoplasm] + Magnesium [periplasm] + H2O [cytoplasm] => H+ [cytoplasm] + Magnesium [cytoplasm] + ADP [cytoplasm] + Phosphate [cytoplasm]. Magnesium (Mg+2) ABC transporter (ubtake, periplasm) (EC 3.6.3.2), encoded by G_MDZ5623999__46__1.
- 2 H+ [cytoplasm] + Magnesium [periplasm] <=> 2 H+ [periplasm] + Magnesium [cytoplasm]. Magnesium (Mg+2) transport in/out via proton antiport (periplasm), no gene assigned.
- Sulfur dioxide [periplasm] <=> Sulfur dioxide [cytoplasm]. SO2 transport via diffusion (periplasm), spontaneous (no gene).
- H+ [periplasm] + Sulfate [periplasm] => H+ [cytoplasm] + Sulfate [cytoplasm]. Sulfate transport in via proton symport (periplasm to cytoplasm), no gene assigned.
- Sodium [periplasm] + Calcium [cytoplasm] <=> Calcium [periplasm] + Sodium [cytoplasm]. Calcium / sodium antiporter (1:1), no gene assigned.
- Magnesium [periplasm] => Magnesium [cytoplasm]. Magnesium (+2) transport in via diffusion, encoded by G_MDZ5627368__46__1.
- H+ [cytoplasm] + 2 Chloride [periplasm] => H+ [periplasm] + 2 Chloride [cytoplasm]. Chloride transport out via proton antiport (2:1) (periplasm), encoded by G_MDZ5627201__46__1.
- 2 Citrate + Iron (Fe3+) => Fe(III)dicitrate in the extracellular. Dicitrate Fe(III) binding (spontaneous), spontaneous (no gene).
- H+ [periplasm] + Phosphate [periplasm] => H+ [cytoplasm] + Phosphate [cytoplasm]. Phosphate reversible transport via symport (periplasm), encoded by G_MDZ5628854__46__1.
- Chloride [periplasm] => Chloride [cytoplasm]. Chloride ion transport in via diffusion (periplasm), encoded by G_MDZ5627201__46__1.
- Phosphate [cytoplasm] => Phosphate [periplasm]. Phosphate export via facillated diffusion (periplasm), encoded by G_MDZ5626614__46__1.
- ATP [cytoplasm] + H2O [cytoplasm] + Thiosulfate [periplasm] => H+ [cytoplasm] + ADP [cytoplasm] + Phosphate [cytoplasm] + Thiosulfate [cytoplasm]. Thiosulfate transport via ABC system (periplasm) (EC 3.6.3.25), encoded by G_MDZ5625686__46__1.
- ATP [cytoplasm] + H2O [cytoplasm] + Sulfate [periplasm] => H+ [cytoplasm] + ADP [cytoplasm] + Phosphate [cytoplasm] + Sulfate [cytoplasm]. Sulfate transport via ABC system (periplasm) (EC 3.6.3.25), encoded by G_MDZ5625686__46__1.
- Acetyl-CoA + Aminomethylphosphonate => 2-N-acetamidomethylphosphonate + Coenzyme A in the cytoplasm. Aminoalkylphosphonate N-acetyltransferase, encoded by G_MDZ5629181__46__1.
- 2 Fe(III)dicitrate + Nicotinamide adenine dinucleotide phosphate - reduced => H+ + 2 Fe2+ + Nicotinamide adenine dinucleotide phosphate + 4 Citrate in the cytoplasm. Ferric-dicitrate reductase via nadph, encoded by G_MDZ5624878__46__1.
- H+ [periplasm] + Fe2+ [cytoplasm] => Fe2+ [periplasm] + H+ [cytoplasm]. Iron (Fe+2) transport out via proton antiport (periplasm), encoded by G_MDZ5626777__46__1.
- 4 Fe2+ + 4 H+ + O2 => 2 H2O + 4 Iron (Fe3+) in the periplasm. Ferroxidase (EC 1.16.3.1), encoded by G_MDZ5628826__46__1.
- ATP [cytoplasm] + H2O [cytoplasm] + Iron (Fe3+) [periplasm] => H+ [cytoplasm] + ADP [cytoplasm] + Phosphate [cytoplasm] + Iron (Fe3+) [cytoplasm]. Iron (III) transport via ABC system (periplasm to cytoplasm) (EC 3.6.3.30), no gene assigned.
- Fe2+ [periplasm] => Fe2+ [cytoplasm]. Iron (+2) transport in via permease (no H+), encoded by G_MDZ5626337__46__1.
- Fe2+ [periplasm] + H+ [periplasm] => H+ [cytoplasm] + Fe2+ [cytoplasm]. Iron (II) transport in via proton symport (periplasm), encoded by G_MDZ5624128__46__1.
- ATP [cytoplasm] + H2O [cytoplasm] + Phosphate [periplasm] => H+ [cytoplasm] + ADP [cytoplasm] + 2 Phosphate [cytoplasm]. Phosphate transport via ABC system (uptake, periplasm) (EC 3.6.3.27), encoded by G_MDZ5624549__46__1 and G_MDZ5624547__46__1 and G_MDZ5624548__46__1 and G_MDZ5624550__46__1.
- 2 H+ [periplasm] + Sodium [cytoplasm] => 2 H+ [cytoplasm] + Sodium [periplasm]. Sodium proton antiporter (H:NA is 2) (periplasm), encoded by G_MDZ5625091__46__1.
- Hydrogen cyanide + Thiosulfate => Thiocyanate + H+ + Sulfite in the periplasm. Cyanide sulfurtransferase (periplasmic) (EC 2.8.1.1), encoded by G_MDZ5626610__46__1 or G_MDZ5626701__46__1.
- ATP [cytoplasm] + H2O [cytoplasm] + 2-3-dihydroxybenzoylserine trimer-Fe-III [periplasm] => H+ [cytoplasm] + ADP [cytoplasm] + Phosphate [cytoplasm] + 2-3-dihydroxybenzoylserine trimer-Fe-III [cytoplasm]. 23dhbsz3 Fe III transport via ABC system periplasm, encoded by G_MDZ5628614__46__1 and G_MDZ5629859__46__1 and G_MDZ5629955__46__1 and G_MDZ5629954__46__1.
- Nicotinamide adenine dinucleotide phosphate - reduced + 2 2-3-dihydroxybenzoylserine trimer-Fe-III => 3 H+ + 2 Fe2+ + Nicotinamide adenine dinucleotide phosphate + 2 2-3-dihydroxybenzoylserine trimer in the cytoplasm. Fe(III)-(2,3-dihydroxybenzoylserine)3 reductase via NADPH, encoded by G_MDZ5624878__46__1.
- ATP [cytoplasm] + Ferrichrome [periplasm] + H2O [cytoplasm] => H+ [cytoplasm] + ADP [cytoplasm] + Phosphate [cytoplasm] + Ferrichrome [cytoplasm]. Ferrichrome transport via ABC system (periplasm) (EC 3.6.3.34), encoded by G_MDZ5628614__46__1 and G_MDZ5629859__46__1 and G_MDZ5629955__46__1.
- ATP [cytoplasm] + H2O [cytoplasm] + Fe(III)dicitrate [periplasm] => H+ [cytoplasm] + ADP [cytoplasm] + Phosphate [cytoplasm] + Iron (Fe3+) [cytoplasm] + 2 Citrate [cytoplasm]. Iron transport from ferric-dicitrate via ABC system (periplasm), encoded by G_MDZ5629859__46__1 and G_MDZ5628614__46__1.
- ATP [cytoplasm] + H2O [cytoplasm] + Fe(III)hydroxamate [periplasm] => H+ [cytoplasm] + ADP [cytoplasm] + Phosphate [cytoplasm] + Fe(III)hydroxamate [cytoplasm]. Ferric-dicitrate transport via ABC system (periplasm), encoded by G_MDZ5628614__46__1 and G_MDZ5629859__46__1.
- ATP [cytoplasm] + H2O [cytoplasm] + Fe-enterobactin [periplasm] => H+ [cytoplasm] + ADP [cytoplasm] + Phosphate [cytoplasm] + Fe-enterobactin [cytoplasm]. Fe-enterobactin transport via ABC system (periplasm) (EC 3.6.3.34), encoded by (G_MDZ5628614__46__1 and G_MDZ5629859__46__1 and G_MDZ5629955__46__1) or G_MDZ5629954__46__1.
- Nicotinamide adenine dinucleotide phosphate - reduced + 2 Fe-enterobactin => H+ + 2 Fe2+ + Nicotinamide adenine dinucleotide phosphate + 2 Enterochelin in the cytoplasm. Fe-enterobactin reduction via nadph, encoded by G_MDZ5624878__46__1.
- ATP [cytoplasm] + H2O [cytoplasm] + Cu+ [cytoplasm] => H+ [cytoplasm] + ADP [cytoplasm] + Phosphate [cytoplasm] + Cu+ [periplasm]. Copper (Cu +1) ABC transporter (periplasm) (EC 3.6.3.54), encoded by G_MDZ5628028__46__1.
- Mercury charged 2 [cytoplasm] + ATP [cytoplasm] + H2O [cytoplasm] => H+ [cytoplasm] + ADP [cytoplasm] + Phosphate [cytoplasm] + Mercury charged 2 [periplasm]. Mercury (Hg+2) ABC transporter (periplasm), encoded by G_MDZ5628028__46__1.
- H+ [periplasm] + Mercury charged 2 [cytoplasm] => H+ [cytoplasm] + Mercury charged 2 [periplasm]. Mercury (Hg+2) transport out via proton antiport (periplasm), encoded by G_MDZ5626777__46__1.
- H+ [periplasm] + Sodium [cytoplasm] => H+ [cytoplasm] + Sodium [periplasm]. Sodium transport out via proton antiport (cytoplasm to periplasm), encoded by G_MDZ5629473__46__1.
- H+ [periplasm] + Calcium [cytoplasm] => Calcium [periplasm] + H+ [cytoplasm]. Calcium (Ca+2) transport out via proton antiport (periplasm), encoded by G_MDZ5629473__46__1.
- O2 + Reduced FMN + Methanesulfonate => H+ + Formaldehyde + Sulfite + H2O + FMN in the cytoplasm. FMNH2-dependent monooxygenase (methanesulfonate) (EC 1.14.14.34, 1.14.14.5), encoded by G_MDZ5625993__46__1.
- O2 + Sulfoacetate + Reduced FMN => H+ + Sulfite + Glyoxylate + H2O + FMN in the cytoplasm. FMNH2-dependent monooxygenase (sulfoacetate), encoded by G_MDZ5625993__46__1.
- O2 + Butanesulfonate + Reduced FMN => Butanal + H+ + Sulfite + H2O + FMN in the cytoplasm. FMNH2-dependent monooxygenase (butanesulfonate) (EC 1.14.14.5), encoded by G_MDZ5625993__46__1.
- O2 + Reduced FMN + Ethanesulfonate => H+ + Sulfite + H2O + FMN + Acetaldehyde in the cytoplasm. FMNH2-dependent monooxygenase (ethanesulfonate), encoded by G_MDZ5625993__46__1.
- O2 + Isethionic acid + Reduced FMN => H+ + Sulfite + H2O + FMN + Glycolaldehyde in the cytoplasm. FMNH2-dependent monooxygenase (EC 1.14.14.5), encoded by G_MDZ5625993__46__1.
- ATP [cytoplasm] + Selenate [periplasm] + H2O [cytoplasm] => H+ [cytoplasm] + ADP [cytoplasm] + Phosphate [cytoplasm] + Selenate [cytoplasm]. Selenatenate transport via ABC system (periplasm), encoded by G_MDZ5629232__46__1 or G_MDZ5629233__46__1.
- H+ [extracellular] + Silver [cytoplasm] => Silver [extracellular] + H+ [cytoplasm]. Silver transport out via proton antiport, encoded by G_MDZ5625041__46__1 and G_MDZ5625941__46__1 and G_MDZ5626254__46__1.
- H+ [periplasm] + Potassium [periplasm] => H+ [cytoplasm] + Potassium [cytoplasm]. Potassium transport in via proton symport (periplasm), encoded by G_MDZ5626449__46__1 or G_MDZ5626448__46__1.
- H+ [periplasm] + Potassium [cytoplasm] => H+ [cytoplasm] + Potassium [periplasm]. Potassium transport out via proton antiport (periplasm), encoded by G_MDZ5629473__46__1 or G_MDZ5623891__46__1.
- ATP [cytoplasm] + H2O [cytoplasm] + Potassium [periplasm] => H+ [cytoplasm] + ADP [cytoplasm] + Phosphate [cytoplasm] + Potassium [cytoplasm]. Potassium ABC transporter (periplasm) (EC 3.6.3.10, 3.6.3.12), encoded by G_MDZ5623931__46__1 and G_MDZ5623930__46__1 and (G_MDZ5623929__46__1 or G_MDZ5623929__46__1).
- ATP [cytoplasm] + Nickel [periplasm] + H2O [cytoplasm] => H+ [cytoplasm] + Nickel [cytoplasm] + ADP [cytoplasm] + Phosphate [cytoplasm]. Nickel transport via ABC system (uptake, periplasm) (EC 3.6.3.24), encoded by G_MDZ5623999__46__1.
- Nickel [cytoplasm] + ATP [cytoplasm] + H2O [cytoplasm] => H+ [cytoplasm] + ADP [cytoplasm] + Phosphate [cytoplasm] + Nickel [periplasm]. Nickle (Ni+2) ABC transporter (periplasm) (EC 3.6.3.24), encoded by G_MDZ5628028__46__1.
- Nickel [periplasm] => Nickel [cytoplasm]. Nickel (+2) transport in via permease (no H+), encoded by G_MDZ5627634__46__1.
- Nickel [cytoplasm] + H+ [periplasm] => H+ [cytoplasm] + Nickel [periplasm]. Nickle (Ni+2) transport out via proton antiport (periplasm), encoded by G_MDZ5626777__46__1 or G_MDZ5625721__46__1.
- ATP [cytoplasm] + Copper [cytoplasm] + H2O [cytoplasm] => Copper [periplasm] + H+ [cytoplasm] + ADP [cytoplasm] + Phosphate [cytoplasm]. Copper (Cu+2) ABC transporter (periplasm) (EC 3.6.3.4), encoded by G_MDZ5628028__46__1 or G_MDZ5627681__46__1 or G_MDZ5629324__46__1 or G_MDZ5627958__46__1.
- Copper [periplasm] => Copper [cytoplasm]. Copper transport in via permease (no H+), encoded by G_MDZ5626337__46__1.
- Cadmium [cytoplasm] + ATP [cytoplasm] + H2O [cytoplasm] => H+ [cytoplasm] + Cadmium [periplasm] + ADP [cytoplasm] + Phosphate [cytoplasm]. Cadmium (Cd+2) ABC transporter (periplasm) (EC 3.6.3.46, 3.6.3.3), encoded by G_MDZ5627681__46__1 or G_MDZ5628028__46__1.
- Cadmium [periplasm] => Cadmium [cytoplasm]. Cadmium (+2) transport in via permease (no H+), encoded by G_MDZ5626337__46__1.
- Cadmium [cytoplasm] + H+ [periplasm] => H+ [cytoplasm] + Cadmium [periplasm]. Cadmium (Cd+2) transport out via proton antiport (periplasm), encoded by G_MDZ5625721__46__1.
- Zinc [periplasm] => Zinc [cytoplasm]. Zinc transport in via permease (no H+), encoded by G_MDZ5626337__46__1.
- Zinc [cytoplasm] + ATP [cytoplasm] + H2O [cytoplasm] => H+ [cytoplasm] + ADP [cytoplasm] + Phosphate [cytoplasm] + Zinc [periplasm]. Zinc (Zn+2) ABC transporter, efflux (periplasm) (EC 3.6.3.5), encoded by G_MDZ5628028__46__1.
- Zinc [periplasm] + ATP [cytoplasm] + H2O [cytoplasm] => H+ [cytoplasm] + ADP [cytoplasm] + Phosphate [cytoplasm] + Zinc [cytoplasm]. Zinc (Zn+2) transport via ABC system (periplasm) (EC 3.6.3.5), encoded by G_MDZ5625048__46__1 and G_MDZ5625049__46__1 and G_MDZ5625047__46__1.
- H+ [periplasm] + Zinc [cytoplasm] => H+ [cytoplasm] + Zinc [periplasm]. Zinc (Zn+2) transport out via proton antiport (periplasm), encoded by G_MDZ5625721__46__1.
- Co2+ [periplasm] => Co2+ [cytoplasm]. Cobalt transport in via permease (no H+), encoded by G_MDZ5627634__46__1.
- ATP [cytoplasm] + Co2+ [cytoplasm] + H2O [cytoplasm] => H+ [cytoplasm] + ADP [cytoplasm] + Phosphate [cytoplasm] + Co2+ [periplasm]. Cobalt (Co+2) ABC transporter (periplasm), encoded by G_MDZ5628028__46__1.
- H+ [periplasm] + Co2+ [cytoplasm] => H+ [cytoplasm] + Co2+ [periplasm]. Cobalt (Co+2) transport out via proton antiport (periplasm), encoded by G_MDZ5625721__46__1.
- Manganese [periplasm] => Manganese [cytoplasm]. Manganese transport in via permease (no H+), encoded by G_MDZ5626337__46__1.
- Manganese [cytoplasm] + H+ [periplasm] => H+ [cytoplasm] + Manganese [periplasm]. Manganese (Mn+2) transport out via proton antiport (periplasm), encoded by G_MDZ5625721__46__1.

Subsystem: Inorganic Ion Transport and Metabolism